One subsystem of AGORA 1.03 Trabulsiella guamensis ATCC 49490, a genome-scale metabolic model of Trabulsiella guamensis ATCC 49490: 222 reactions and 247 genes (part 1 of 2).

- (S)-propane-1,2-diol [extracellular space] <=> (S)-propane-1,2-diol [cytosol]. S-Propane-1,2-diol facilitated transport, no gene assigned.
- meso-2,6-Diaminoheptanedioate [extracellular space] + H+ [extracellular space] <=> meso-2,6-Diaminoheptanedioate [cytosol] + H+ [cytosol]. meso-2,6-Diaminoheptanedioate transport via proton symport, reversible, no gene assigned.
- 3-Hydroxyphenylacetate [extracellular space] + H+ [extracellular space] <=> 3-Hydroxyphenylacetate [cytosol] + H+ [cytosol]. 3-Hydroxyphenylacetate transport in via proton symport reversible, no gene assigned.
- (3,4-dihydroxyphenyl)acetate [extracellular space] + H+ [extracellular space] <=> (3,4-dihydroxyphenyl)acetate [cytosol] + H+ [cytosol]. (3,4-dihydroxyphenyl)acetate transport in via proton symport reversible, no gene assigned.
- L-dopa [extracellular space] + H+ [extracellular space] => L-dopa [cytosol] + H+ [cytosol]. L-Dopa transport in via proton symport, no gene assigned.
- 3-methyl-2-oxopentanoate [extracellular space] + H+ [extracellular space] <=> 3-methyl-2-oxopentanoate [cytosol] + H+ [cytosol]. 3-Methyl-2-oxopentanoate transport via proton symport reversible, no gene assigned.
- 4-Aminobenzoate [extracellular space] + H+ [extracellular space] => 4-Aminobenzoate [cytosol] + H+ [cytosol]. 4-aminobenzoic acid transport via proton symport, no gene assigned.
- 4-hydroxybenzoate [extracellular space] + H+ [extracellular space] <=> 4-hydroxybenzoate [cytosol] + H+ [cytosol]. 4-Hydroxybenzoate transport via proton symport, no gene assigned.
- (4-hydroxyphenyl)acetaldehyde [extracellular space] + H+ [extracellular space] <=> (4-hydroxyphenyl)acetaldehyde [cytosol] + H+ [cytosol]. (4-hydroxyphenyl)acetaldehyde transport in via proton symport reversible, no gene assigned.
- 5-hydroxy-L-tryptophan [extracellular space] + H+ [extracellular space] => 5-hydroxy-L-tryptophan [cytosol] + H+ [cytosol]. L-Dopa transport in via proton symport, no gene assigned.
- acetaldehyde [extracellular space] <=> acetaldehyde [cytosol]. Acetaldehyde Reversible Transport, no gene assigned.
- N-acetyl-D-glucosamine [extracellular space] + Phosphoenolpyruvate [cytosol] => N-acetyl-D-glucosamine 6-phosphate(2-) [cytosol] + pyruvate [cytosol]. N-Acetyl-D-glucosamine transport via PEP:Pyr PTS, encoded by unknown gene and g.244739.CDS.2734 and g.244739.CDS.3076 and g.244739.CDS.3076.
- acetate [extracellular space] <=> acetate [cytosol]. acetate transporter, no gene assigned.
- Adenosine [extracellular space] + H+ [extracellular space] <=> Adenosine [cytosol] + H+ [cytosol]. Adenosine Transport Cnt3, encoded by g.244739.CDS.1882 or g.244739.CDS.2296.
- Adenosylcobalamin [extracellular space] + ATP [cytosol] + H2O [cytosol] => Adenosylcobalamin [cytosol] + ADP [cytosol] + H+ [cytosol] + phosphate [cytosol]. Adenosylcobalamin transport via ABC system, encoded by g.244739.CDS.96 and g.244739.CDS.1257 and g.244739.CDS.791.
- 2-Oxoglutarate [extracellular space] + H+ [extracellular space] <=> 2-Oxoglutarate [cytosol] + H+ [cytosol]. 2-oxoglutarate reversible transport via symport, encoded by (g.244739.CDS.933 or g.244739.CDS.2952) or g.244739.CDS.2358.
- L-alanyl-L-aspartate [extracellular space] + ATP [cytosol] + H2O [cytosol] => ADP [cytosol] + L-alanyl-L-aspartate [cytosol] + H+ [cytosol] + phosphate [cytosol]. L-alanyl-L-aspartate transport via ABC system, encoded by g.244739.CDS.469 or (g.244739.CDS.1255 or g.244739.CDS.90) or g.244739.CDS.872 or (g.244739.CDS.3926 or g.244739.CDS.1103 or g.244739.CDS.279 or g.244739.CDS.2986 or g.244739.CDS.3404) or (g.244739.CDS.1314 or g.244739.CDS.353 or g.244739.CDS.1778).
- L-alanyl-L-glutamine [extracellular space] + ATP [cytosol] + H2O [cytosol] => ADP [cytosol] + L-alanyl-L-glutamine [cytosol] + H+ [cytosol] + phosphate [cytosol]. L-alanyl-L-glutamine transport via ABC system, encoded by g.244739.CDS.469 or (g.244739.CDS.90 or g.244739.CDS.1255) or g.244739.CDS.872 or (g.244739.CDS.3926 or g.244739.CDS.1103 or g.244739.CDS.279 or g.244739.CDS.3404 or g.244739.CDS.2986) or (g.244739.CDS.1778 or g.244739.CDS.1314 or g.244739.CDS.353).
- L-alanyl-L-glutamate [extracellular space] + ATP [cytosol] + H2O [cytosol] => ADP [cytosol] + L-alanyl-L-glutamate [cytosol] + H+ [cytosol] + phosphate [cytosol]. L-alanyl-L-glutamate transport via ABC system, encoded by g.244739.CDS.469 or (g.244739.CDS.90 or g.244739.CDS.1255) or g.244739.CDS.872 or (g.244739.CDS.2986 or g.244739.CDS.3404 or g.244739.CDS.279 or g.244739.CDS.3926 or g.244739.CDS.1103) or (g.244739.CDS.353 or g.244739.CDS.1314 or g.244739.CDS.1778).
- L-alanylglycine [extracellular space] + ATP [cytosol] + H2O [cytosol] => ADP [cytosol] + L-alanylglycine [cytosol] + H+ [cytosol] + phosphate [cytosol]. L-alanylglycine transport via ABC system, encoded by g.244739.CDS.469 or (g.244739.CDS.90 or g.244739.CDS.1255) or g.244739.CDS.872 or (g.244739.CDS.2986 or g.244739.CDS.3404 or g.244739.CDS.3926 or g.244739.CDS.1103 or g.244739.CDS.279) or (g.244739.CDS.1778 or g.244739.CDS.353 or g.244739.CDS.1314).
- L-alanyl-L-histidine [extracellular space] + ATP [cytosol] + H2O [cytosol] => ADP [cytosol] + L-alanyl-L-histidine [cytosol] + H+ [cytosol] + phosphate [cytosol]. L-alanyl-L-histidine transport via ABC system, encoded by g.244739.CDS.469 or (g.244739.CDS.1255 or g.244739.CDS.90) or g.244739.CDS.872 or (g.244739.CDS.279 or g.244739.CDS.3926 or g.244739.CDS.1103 or g.244739.CDS.2986 or g.244739.CDS.3404) or (g.244739.CDS.1778 or g.244739.CDS.353 or g.244739.CDS.1314).
- L-alanyl-L-leucine [extracellular space] + ATP [cytosol] + H2O [cytosol] => ADP [cytosol] + L-alanyl-L-leucine [cytosol] + H+ [cytosol] + phosphate [cytosol]. L-alanyl-L-leucine transport via ABC system, encoded by g.244739.CDS.469 or (g.244739.CDS.1255 or g.244739.CDS.90) or g.244739.CDS.872 or (g.244739.CDS.3926 or g.244739.CDS.1103 or g.244739.CDS.279 or g.244739.CDS.2986 or g.244739.CDS.3404) or (g.244739.CDS.353 or g.244739.CDS.1314 or g.244739.CDS.1778).
- L-alanyl-L-threonine [extracellular space] + ATP [cytosol] + H2O [cytosol] => ADP [cytosol] + L-alanyl-L-threonine [cytosol] + H+ [cytosol] + phosphate [cytosol]. L-alanyl-L-threonine transport via ABC system, encoded by g.244739.CDS.469 or (g.244739.CDS.1255 or g.244739.CDS.90) or g.244739.CDS.872 or (g.244739.CDS.1103 or g.244739.CDS.3926 or g.244739.CDS.279 or g.244739.CDS.2986 or g.244739.CDS.3404) or (g.244739.CDS.1778 or g.244739.CDS.353 or g.244739.CDS.1314).
- L-alanine [extracellular space] + H+ [extracellular space] <=> L-alanine [cytosol] + H+ [cytosol]. L-Alanine Reversible Transport via Proton Symport, encoded by g.244739.CDS.1060.
- Arbutin [extracellular space] + Phosphoenolpyruvate [cytosol] => Arbutin 6-phosphate [cytosol] + pyruvate [cytosol]. arbutin transport via PEP:Pyr PTS, encoded by g.244739.CDS.2734 and unknown genes.
- L-arabinose [extracellular space] + ATP [cytosol] + H2O [cytosol] => ADP [cytosol] + L-arabinose [cytosol] + H+ [cytosol] + phosphate [cytosol]. L-arabinose transport via ABC system (EC 3.6.3.17), encoded by g.244739.CDS.910 or g.244739.CDS.634 or g.244739.CDS.541 or g.244739.CDS.837.
- L-arabinose [extracellular space] + H+ [extracellular space] <=> L-arabinose [cytosol] + H+ [cytosol]. L-arabinose transport via proton symport, encoded by g.244739.CDS.2788 or g.244739.CDS.2975.
- L-argininium(1+) [extracellular space] + ATP [cytosol] + H2O [cytosol] => ADP [cytosol] + L-argininium(1+) [cytosol] + H+ [cytosol] + phosphate [cytosol]. L-arginine transport via ABC system (EC 3.6.3.21), encoded by g.244739.CDS.1221 or g.244739.CDS.1540 or g.244739.CDS.1720 or g.244739.CDS.1088.
- L-argininium(1+) [extracellular space] + Ornithine [cytosol] <=> L-argininium(1+) [cytosol] + Ornithine [extracellular space]. Y+Lat2 Utilized Transport, encoded by g.244739.CDS.1163 or g.244739.CDS.588.
- ATP [cytosol] + H2O [cytosol] + Ornithine [extracellular space] => ADP [cytosol] + H+ [cytosol] + Ornithine [cytosol] + phosphate [cytosol]. ornithine transport via ABC system (EC 3.6.3.21), encoded by g.244739.CDS.2323 or g.244739.CDS.313.
- Ornithine [cytosol] + Putrescine [extracellular space] <=> Ornithine [extracellular space] + Putrescine [cytosol]. putrescine/ornithine antiporter, encoded by g.244739.CDS.3923.
- L-argininium(1+) [extracellular space] + H+ [extracellular space] => L-argininium(1+) [cytosol] + H+ [cytosol]. L arginine transport in via proton symport, no gene assigned.
- L-asparagine [extracellular space] + H+ [extracellular space] <=> L-asparagine [cytosol] + H+ [cytosol]. L-asparagine reversible transport via proton symport, no gene assigned.
- arsenite [extracellular space] <=> arsenite [cytosol]. arsenite transport via diffusion, encoded by g.244739.CDS.3014 or g.244739.CDS.3115 or g.244739.CDS.3150.
- arsenate [extracellular space] <=> arsenate [cytosol]. Arsenate transport via permease, encoded by g.244739.CDS.3014 or g.244739.CDS.3115 or g.244739.CDS.3150.
- L-aspartate(1-) [extracellular space] + ATP [cytosol] + H2O [cytosol] => ADP [cytosol] + L-aspartate(1-) [cytosol] + H+ [cytosol] + phosphate [cytosol]. L-aspartate transport via ABC system (EC 3.6.3.21), encoded by (g.244739.CDS.3437 or g.244739.CDS.3067 or g.244739.CDS.3315) and (g.244739.CDS.2943 or g.244739.CDS.3043) and (g.244739.CDS.3763 or g.244739.CDS.3921) and (g.244739.CDS.3346 or g.244739.CDS.3304).
- L-aspartate(1-) [extracellular space] + H+ [extracellular space] => L-aspartate(1-) [cytosol] + H+ [cytosol]. L-aspartate transport in via proton symport, encoded by g.244739.CDS.1943 and unknown gene.
- L-aspartate(1-) [extracellular space] + 3 H+ [extracellular space] => L-aspartate(1-) [cytosol] + 3 H+ [cytosol]. L-asparate transport via proton symport (3 H), encoded by g.244739.CDS.2154 and (g.244739.CDS.1514 or g.244739.CDS.1634).
- ATP [cytosol] + butanesulfonate [extracellular space] + H2O [cytosol] => ADP [cytosol] + butanesulfonate [cytosol] + H+ [cytosol] + phosphate [cytosol]. butanesulfonate transport via ABC system, encoded by g.244739.CDS.1506 and g.244739.CDS.951 and g.244739.CDS.1800.
- 1,5-Diaminopentane [cytosol] + H+ [extracellular space] + L-lysinium(1+) [extracellular space] <=> 1,5-Diaminopentane [extracellular space] + H+ [cytosol] + L-lysinium(1+) [cytosol]. Lysine/Cadaverine antiporter, encoded by g.244739.CDS.2737.
- H+ [extracellular space] + L-lysinium(1+) [extracellular space] <=> H+ [cytosol] + L-lysinium(1+) [cytosol]. L-lysine reversible transport via proton symport, encoded by g.244739.CDS.1341.
- calcium(2+) [extracellular space] + H+ [cytosol] => calcium(2+) [cytosol] + H+ [extracellular space]. Calcium transport via proton antiport, irreversible, encoded by g.244739.CDS.924.
- ATP [cytosol] + Cob(I)alamin [extracellular space] + H2O [cytosol] => ADP [cytosol] + Cob(I)alamin [cytosol] + H+ [cytosol] + phosphate [cytosol]. Cob(1)alamin transport via ABC system (EC 3.6.3.33), encoded by g.244739.CDS.3019 and g.244739.CDS.1257 and g.244739.CDS.791 and g.244739.CDS.96.
- ATP [cytosol] + Cob(II)alamin [extracellular space] + H2O [cytosol] => ADP [cytosol] + Cob(II)alamin [cytosol] + H+ [cytosol] + phosphate [cytosol]. Cob(II)alamin transport via ABC system, encoded by g.244739.CDS.96 and g.244739.CDS.1257 and g.244739.CDS.791.
- ATP [cytosol] + Cadmium [cytosol] + H2O [cytosol] => ADP [cytosol] + Cadmium [extracellular space] + H+ [cytosol] + phosphate [cytosol]. cadmium transport out via ABC system (EC 3.6.3.3, 3.6.3.46), encoded by g.244739.CDS.2966 or g.244739.CDS.1367.
- cellobiose [extracellular space] + Phosphoenolpyruvate [cytosol] => 6-Phospho-beta-D-glucosyl-(1,4)-D-glucose [cytosol] + pyruvate [cytosol]. cellobiose transport via PEPPyr PTS, encoded by ((g.244739.CDS.1412 or g.244739.CDS.2238) and g.244739.CDS.928) or (g.244739.CDS.816 or g.244739.CDS.3792).
- ATP [cytosol] + L-cysteinylglycine [extracellular space] + H2O [cytosol] => ADP [cytosol] + L-cysteinylglycine [cytosol] + H+ [cytosol] + phosphate [cytosol]. L-cysteinylglycine transport via ABC system, encoded by g.244739.CDS.469 or (g.244739.CDS.90 or g.244739.CDS.1255) or g.244739.CDS.872 or (g.244739.CDS.279 or g.244739.CDS.1103 or g.244739.CDS.3926 or g.244739.CDS.3404 or g.244739.CDS.2986) or (g.244739.CDS.1778 or g.244739.CDS.353 or g.244739.CDS.1314).
- Choline [extracellular space] + H+ [extracellular space] <=> Choline [cytosol] + H+ [cytosol]. choline transport via proton symport, reversible, encoded by g.244739.CDS.3593.
- CO2 [extracellular space] <=> CO2 [cytosol]. CO2 Transporter via Diffusion, encoded by unknown gene.
- Co2+ [cytosol] <=> Co2+ [extracellular space]. cobalt transport in/out via permease (no H+), encoded by g.244739.CDS.3332.
- Cyanate [extracellular space] + H+ [extracellular space] => Cyanate [cytosol] + H+ [cytosol]. Cyanate transport via proton symport, encoded by g.244739.CDS.1974.
- L-cysteine [extracellular space] + H+ [extracellular space] <=> L-cysteine [cytosol] + H+ [cytosol]. L-cysteine reversible transport via proton symport, no gene assigned.
- Cytidine [extracellular space] + H+ [extracellular space] <=> Cytidine [cytosol] + H+ [cytosol]. Cytidine Transport in via Proton Symport, Reversible, encoded by g.244739.CDS.2296 or g.244739.CDS.1882.
- 2-deoxyadenosine [extracellular space] + H+ [extracellular space] <=> 2-deoxyadenosine [cytosol] + H+ [cytosol]. deoxyadenosine transport in via proton symport reversible, encoded by (g.244739.CDS.1882 or g.244739.CDS.2296) and unknown gene.
- D-alanine [extracellular space] + H+ [extracellular space] <=> D-alanine [cytosol] + H+ [cytosol]. D-Alanine Transport via Proton Symport, encoded by g.244739.CDS.1968 or (g.244739.CDS.1968 and unknown gene).
- Deoxycytidine [extracellular space] + H+ [extracellular space] <=> Deoxycytidine [cytosol] + H+ [cytosol]. deoxycytidine transport in via proton symport reversible, encoded by g.244739.CDS.1882 or g.244739.CDS.2296.
- 2-Dehydro-3-deoxy-D-gluconate [extracellular space] + H+ [extracellular space] <=> 2-Dehydro-3-deoxy-D-gluconate [cytosol] + H+ [cytosol]. 2-dehydro-3-deoxy-D-gluconate transport via proton symport, reversible, encoded by g.244739.CDS.4488 or g.244739.CDS.1435.
- Deoxyguanosine [extracellular space] + H+ [extracellular space] => Deoxyguanosine [cytosol] + H+ [cytosol]. deoxyguanosine transport in via proton symport, encoded by g.244739.CDS.2296 or g.244739.CDS.1882.
- Deoxyinosine [extracellular space] + H+ [extracellular space] => Deoxyinosine [cytosol] + H+ [cytosol]. deoxyinosine transport in via proton symport, encoded by g.244739.CDS.2296 or g.244739.CDS.1882.
- dopaminium(1+) [cytosol] + H+ [cytosol] => dopaminium(1+) [extracellular space] + H+ [extracellular space]. Dopamine transport out via proton symport, no gene assigned.
- ATP [cytosol] + 2-deoxy-D-ribose [extracellular space] + H2O [cytosol] => ADP [cytosol] + 2-deoxy-D-ribose [cytosol] + H+ [cytosol] + phosphate [cytosol]. Deoxyribose transport via ABC system, encoded by (g.244739.CDS.2698 or g.244739.CDS.2978 or g.244739.CDS.4144 or g.244739.CDS.3104) and g.244739.CDS.4409 and g.244739.CDS.4479 and (g.244739.CDS.3069 or g.244739.CDS.3439 or g.244739.CDS.4571).
- H+ [extracellular space] + D-serine [extracellular space] <=> H+ [cytosol] + D-serine [cytosol]. d_Serine transport via proton symport, encoded by g.244739.CDS.1968.
- Deoxyuridine [extracellular space] + H+ [extracellular space] => Deoxyuridine [cytosol] + H+ [cytosol]. deoxyuridine transport in via proton symport, encoded by g.244739.CDS.2296 or g.244739.CDS.1882.
- H+ [extracellular space] + (R)-lactate [extracellular space] <=> H+ [cytosol] + (R)-lactate [cytosol]. D-Lactate Transport via Proton Symport, no gene assigned.
- ATP [cytosol] + ethanesulfonate [extracellular space] + H2O [cytosol] => ADP [cytosol] + ethanesulfonate [cytosol] + H+ [cytosol] + phosphate [cytosol]. ethanesulfonate transport via ABC system, encoded by g.244739.CDS.1800 and g.244739.CDS.951 and g.244739.CDS.1506.
- ethanol [extracellular space] <=> ethanol [cytosol]. Ethanol Reversible Transport, no gene assigned.
- ATP [cytosol] + Fe2+ [extracellular space] + H2O [cytosol] => ADP [cytosol] + Fe2+ [cytosol] + H+ [cytosol] + phosphate [cytosol]. iron (II) transport via ABC system, encoded by g.244739.CDS.3343.
- 2 Fe2+ + H+ + NAD+ <=> 2 Fe3+ + NADH in the cytosol. Fe2 NAD oxidoreductase, encoded by g.244739.CDS.3636.
- ATP [cytosol] + Fe3+ [extracellular space] + H2O [cytosol] => ADP [cytosol] + Fe3+ [cytosol] + H+ [cytosol] + phosphate [cytosol]. iron (III) transport via ABC system (EC 3.6.3.30), encoded by unknown gene.
- Fe3+ [extracellular space] => Fe3+ [cytosol]. iron III transport, encoded by g.244739.CDS.8 and g.244739.CDS.187.
- ATP [cytosol] + Ferrichrome [extracellular space] + H2O [cytosol] => ADP [cytosol] + Ferrichrome [cytosol] + H+ [cytosol] + phosphate [cytosol]. Ferrichrome transport via ABC module, encoded by g.244739.CDS.1354 and unknown gene and g.244739.CDS.1100 and g.244739.CDS.1898.
- Formate [extracellular space] + H+ [extracellular space] <=> Formate [cytosol] + H+ [cytosol]. formate transport in via proton symport, encoded by g.244739.CDS.1251.
- D-Fructose [extracellular space] + Phosphoenolpyruvate [cytosol] => D-Fructose 1-phosphate [cytosol] + pyruvate [cytosol]. D-fructose transport via PEP:Pyr PTS, encoded by (g.244739.CDS.4426 or g.244739.CDS.1784) and (g.244739.CDS.4348 or g.244739.CDS.1780) and g.244739.CDS.2734 and unknown gene and (g.244739.CDS.4426 or g.244739.CDS.1784).
- Fumarate [extracellular space] + H+ [extracellular space] <=> Fumarate [cytosol] + H+ [cytosol]. fumarate reversible transport via symport, encoded by g.244739.CDS.4444 or g.244739.CDS.3887.
- D-Galactarate [extracellular space] + H+ [extracellular space] <=> D-Galactarate [cytosol] + H+ [cytosol]. galactarate transport in via proton symport, encoded by g.244739.CDS.2648 or g.244739.CDS.1052.
- D-Galactonate [extracellular space] + H+ [extracellular space] <=> D-Galactonate [cytosol] + H+ [cytosol]. D-galactonate transport via proton symport, reversible, encoded by g.244739.CDS.3330 or g.244739.CDS.1246.
- galactitol [extracellular space] + Phosphoenolpyruvate [cytosol] => Galactitol 1-phosphate [cytosol] + pyruvate [cytosol]. Galactitol transport via PEP:Pyr PTS, encoded by unknown gene and g.244739.CDS.2734 and unknown genes.
- D-Galacturonate [cytosol] + H+ [cytosol] <=> D-Galacturonate [extracellular space] + H+ [extracellular space]. galacturonate transport in via proton symport, encoded by g.244739.CDS.1909 or g.244739.CDS.1996 or g.244739.CDS.3822.
- ATP [cytosol] + D-Galactose [extracellular space] + H2O [cytosol] => ADP [cytosol] + D-Galactose [cytosol] + H+ [cytosol] + phosphate [cytosol]. D-galactose transport via ABC system (EC 3.6.3.17), encoded by g.244739.CDS.1425 and g.244739.CDS.1301 and g.244739.CDS.1172.
- D-Galactose [extracellular space] + 2 H+ [extracellular space] <=> D-Galactose [cytosol] + 2 H+ [cytosol]. D-Galactose Transport via Proton Symport, encoded by (g.244739.CDS.2788 or g.244739.CDS.2975) or g.244739.CDS.3874.
- D-Glucosamine [extracellular space] + Phosphoenolpyruvate [cytosol] => D-Glucosamine 6-phosphate [cytosol] + pyruvate [cytosol]. D-glucosamine transport via PEP:Pyr PTS, encoded by g.244739.CDS.2734 and unknown gene.
- glycolaldehyde [extracellular space] <=> glycolaldehyde [cytosol]. Glycoaldehydye reversible transport, no gene assigned.
- D-gluconate [extracellular space] + H+ [extracellular space] <=> D-gluconate [cytosol] + H+ [cytosol]. D-gluconate transport via proton symport, reversible, encoded by g.244739.CDS.2807 or g.244739.CDS.3128 or g.244739.CDS.4130.
- D-glucarate(2-) [extracellular space] + H+ [extracellular space] <=> D-glucarate(2-) [cytosol] + H+ [cytosol]. glucarate transport in via proton symport, encoded by g.244739.CDS.2648 or g.244739.CDS.1052.
- D-glucuronate [extracellular space] + H+ [extracellular space] <=> D-glucuronate [cytosol] + H+ [cytosol]. glucuronate transport in via proton symport, encoded by g.244739.CDS.1909 or g.244739.CDS.1996 or g.244739.CDS.3822.
- ATP [cytosol] + D-glucose [extracellular space] + H2O [cytosol] => ADP [cytosol] + D-glucose [cytosol] + H+ [cytosol] + phosphate [cytosol]. D-glucose transport via ABC system (EC 3.6.3.17), encoded by g.244739.CDS.910.
- D-glucose [extracellular space] + Phosphoenolpyruvate [cytosol] => D-Glucose 6-phosphate [cytosol] + pyruvate [cytosol]. D-glucose transport via PEP:Pyr PTS, encoded by ((g.244739.CDS.2665 or g.244739.CDS.4612) and (g.244739.CDS.4612 or g.244739.CDS.174) and (g.244739.CDS.174 or g.244739.CDS.4612)) or ((g.244739.CDS.4612 or g.244739.CDS.174) and unknown gene and (g.244739.CDS.4612 or g.244739.CDS.2665) and g.244739.CDS.2734 and (g.244739.CDS.4612 or g.244739.CDS.174)) or ((g.244739.CDS.803 or g.244739.CDS.3445) and (g.244739.CDS.3445 or g.244739.CDS.803)).
- D-glucose [extracellular space] + H+ [extracellular space] => D-glucose [cytosol] + H+ [cytosol]. D-glucose transport in via proton symport, encoded by g.244739.CDS.3874.
- ATP [cytosol] + L-glutamine [extracellular space] + H2O [cytosol] => ADP [cytosol] + L-glutamine [cytosol] + H+ [cytosol] + phosphate [cytosol]. L-glutamine transport via ABC system (EC 3.6.3.21), encoded by (g.244739.CDS.835 or g.244739.CDS.3133) and g.244739.CDS.425 and unknown gene.
- L-glutamine [extracellular space] + H+ [extracellular space] <=> L-glutamine [cytosol] + H+ [cytosol]. L-glutamine reversible transport via proton symport, no gene assigned.
- ATP [cytosol] + L-glutamate(1-) [extracellular space] + H2O [cytosol] => ADP [cytosol] + L-glutamate(1-) [cytosol] + H+ [cytosol] + phosphate [cytosol]. L-glutamate transport via ABC system (EC 3.6.3.21), encoded by (g.244739.CDS.2943 or g.244739.CDS.3043) and (g.244739.CDS.3921 or g.244739.CDS.3763) and (g.244739.CDS.3304 or g.244739.CDS.3346) and (g.244739.CDS.3067 or g.244739.CDS.3437 or g.244739.CDS.3315).
- 4-Aminobutanoate [cytosol] + L-glutamate(1-) [extracellular space] <=> 4-Aminobutanoate [extracellular space] + L-glutamate(1-) [cytosol]. 4-aminobutyrate/glutamate antiport, encoded by g.244739.CDS.2577.
- 4-Aminobutanoate [extracellular space] + H+ [extracellular space] => 4-Aminobutanoate [cytosol] + H+ [cytosol]. 4-aminobutyrate reversible transport in via proton symport, irreversible, encoded by g.244739.CDS.4304.
- L-glutamate(1-) [extracellular space] + H+ [extracellular space] <=> L-glutamate(1-) [cytosol] + H+ [cytosol]. L-glutamate transport via proton symport, reversible, encoded by g.244739.CDS.1943.
- ATP [cytosol] + Glycyl-L-asparagine [extracellular space] + H2O [cytosol] => ADP [cytosol] + Glycyl-L-asparagine [cytosol] + H+ [cytosol] + phosphate [cytosol]. Glycyl-L-asparagine transport via ABC system, encoded by g.244739.CDS.469 or (g.244739.CDS.90 or g.244739.CDS.1255) or g.244739.CDS.872 or (g.244739.CDS.2986 or g.244739.CDS.3404 or g.244739.CDS.279 or g.244739.CDS.1103 or g.244739.CDS.3926) or (g.244739.CDS.353 or g.244739.CDS.1314 or g.244739.CDS.1778).
- ATP [cytosol] + Glycyl-L-aspartate [extracellular space] + H2O [cytosol] => ADP [cytosol] + Glycyl-L-aspartate [cytosol] + H+ [cytosol] + phosphate [cytosol]. Glycyl-L-aspartate transport via ABC system, encoded by g.244739.CDS.469 or (g.244739.CDS.90 or g.244739.CDS.1255) or g.244739.CDS.872 or (g.244739.CDS.279 or g.244739.CDS.3926 or g.244739.CDS.1103 or g.244739.CDS.2986 or g.244739.CDS.3404) or (g.244739.CDS.1778 or g.244739.CDS.1314 or g.244739.CDS.353).
- ATP [cytosol] + glycine betaine [extracellular space] + H2O [cytosol] => ADP [cytosol] + glycine betaine [cytosol] + H+ [cytosol] + phosphate [cytosol]. Glycine betaine transport via ABC system, encoded by g.244739.CDS.2496 or g.244739.CDS.2391.
- ATP [cytosol] + Glycerol 3-phosphate [extracellular space] + H2O [cytosol] => ADP [cytosol] + Glycerol 3-phosphate [cytosol] + H+ [cytosol] + phosphate [cytosol]. sn-Glycerol 3-phosphate transport via ABC system (EC 3.6.3.20), encoded by g.244739.CDS.3255 or g.244739.CDS.3398 or g.244739.CDS.3459 or g.244739.CDS.3026.
- Glycerol 3-phosphate [extracellular space] + H+ [extracellular space] <=> Glycerol 3-phosphate [cytosol] + H+ [cytosol]. glycerol-3-phosphate transport in via proton symport, encoded by g.244739.CDS.2529.
- ATP [cytosol] + Gly-Cys [extracellular space] + H2O [cytosol] => ADP [cytosol] + Gly-Cys [cytosol] + H+ [cytosol] + phosphate [cytosol]. Gly-Cys ABC transporter, encoded by g.244739.CDS.469 or (g.244739.CDS.90 or g.244739.CDS.1255) or g.244739.CDS.872 or (g.244739.CDS.3926 or g.244739.CDS.1103 or g.244739.CDS.279 or g.244739.CDS.3404 or g.244739.CDS.2986) or (g.244739.CDS.1778 or g.244739.CDS.353 or g.244739.CDS.1314).
- Glycerol [cytosol] <=> Glycerol [extracellular space]. Glycerol Transport via Channel, encoded by g.244739.CDS.2991.
- ATP [cytosol] + Glycyl-L-glutamine [extracellular space] + H2O [cytosol] => ADP [cytosol] + Glycyl-L-glutamine [cytosol] + H+ [cytosol] + phosphate [cytosol]. Glycyl-L-glutamine transport via ABC system, encoded by g.244739.CDS.469 or (g.244739.CDS.90 or g.244739.CDS.1255) or g.244739.CDS.872 or (g.244739.CDS.3926 or g.244739.CDS.1103 or g.244739.CDS.279 or g.244739.CDS.2986 or g.244739.CDS.3404) or (g.244739.CDS.353 or g.244739.CDS.1314 or g.244739.CDS.1778).
- ATP [cytosol] + Glycyl-L-glutamate [extracellular space] + H2O [cytosol] => ADP [cytosol] + Glycyl-L-glutamate [cytosol] + H+ [cytosol] + phosphate [cytosol]. Glycyl-L-glutamate transport via ABC system, encoded by g.244739.CDS.469 or (g.244739.CDS.90 or g.244739.CDS.1255) or g.244739.CDS.872 or (g.244739.CDS.3404 or g.244739.CDS.2986 or g.244739.CDS.1103 or g.244739.CDS.3926 or g.244739.CDS.279) or (g.244739.CDS.1314 or g.244739.CDS.353 or g.244739.CDS.1778).
- Glycylleucine [extracellular space] + H+ [extracellular space] => Glycylleucine [cytosol] + H+ [cytosol]. Transport of Glycylleucine by the Apical Pept1 Amino Acid Transporters, encoded by g.244739.CDS.469 or (g.244739.CDS.90 or g.244739.CDS.1255) or g.244739.CDS.872 or (g.244739.CDS.3926 or g.244739.CDS.1103 or g.244739.CDS.279 or g.244739.CDS.2986 or g.244739.CDS.3404) or (g.244739.CDS.1778 or g.244739.CDS.1314 or g.244739.CDS.353).
- ATP [cytosol] + Glycyl-L-methionine [extracellular space] + H2O [cytosol] => ADP [cytosol] + Glycyl-L-methionine [cytosol] + H+ [cytosol] + phosphate [cytosol]. Glycyl-L-methionine transport via ABC system, encoded by g.244739.CDS.469 or (g.244739.CDS.90 or g.244739.CDS.1255) or g.244739.CDS.872 or (g.244739.CDS.1103 or g.244739.CDS.3926 or g.244739.CDS.279 or g.244739.CDS.3404 or g.244739.CDS.2986) or (g.244739.CDS.1778 or g.244739.CDS.353 or g.244739.CDS.1314).
- ATP [cytosol] + Glycylphenylalanine [extracellular space] + H2O [cytosol] => ADP [cytosol] + Glycylphenylalanine [cytosol] + H+ [cytosol] + phosphate [cytosol]. Glycyl-L-phenylalanine transport via ABC system, encoded by g.244739.CDS.469 or (g.244739.CDS.1255 or g.244739.CDS.90) or g.244739.CDS.872 or (g.244739.CDS.3404 or g.244739.CDS.2986 or g.244739.CDS.279 or g.244739.CDS.1103 or g.244739.CDS.3926) or (g.244739.CDS.1778 or g.244739.CDS.1314 or g.244739.CDS.353).

Subsystem: Transport, extracellular